A KEGG organism pathway
Organism: Klebsiella pneumoniae Kp52.145 (Prokaryotes > Bacteria > Enterobacteria > Klebsiella)
Genes are placed on KEGG's reference pathway by orthology. The organism may not use every step.

Reaction sequence 1 (genes listed for only part of it):
(1) L-Glutamate => 4-Aminobutanoate. Reaction R00261. No gene is listed for this step.
(2) 4-Aminobutanoate <=> Succinate semialdehyde. 4-Aminobutanoate + 2-Oxoglutarate <=> Succinate semialdehyde + L-Glutamate (R01648, EC 2.6.1.19). Catalysed by 4-aminobutyrate aminotransferase: unnamed protein product (BN49_0292); 4-aminobutyrate aminotransferase / (S)-3-amino-2-methylpropionate transaminase / 5-aminovalerate transaminase: gabT (BN49_1223).
(3) Succinate semialdehyde => Succinate. Succinate semialdehyde + NAD+ + H2O <=> Succinate + NADH + H+ (R00713, EC 1.2.1.16, 1.2.1.24). Catalysed by succinate-semialdehyde dehydrogenase / glutarate-semialdehyde dehydrogenase: gabD (BN49_1224), ssdH (BN49_2099), unnamed protein product (BN49_4420); succinate-semialdehyde dehydrogenase: yneI (BN49_2739). Alternatively: Succinate semialdehyde + NADP+ + H2O <=> Succinate + NADPH + H+ (R00714, EC 1.2.1.16, 1.2.1.79). Catalysed by succinate-semialdehyde dehydrogenase / glutarate-semialdehyde dehydrogenase: gabD, ssdH, unnamed protein product; succinate-semialdehyde dehydrogenase: yneI.

Further reactions:
L-Glutamate <=> Ammonia + 2-Oxoglutarate. L-Glutamate + NAD+ + H2O <=> 2-Oxoglutarate + Ammonia + NADH + H+ (R00243, EC 1.4.1.3). Catalysed by glutamate dehydrogenase (NAD(P)+): unnamed protein product (BN49_2554), unnamed protein product (BN49_1237).
L-Glutamate <=> Ammonia + 2-Oxoglutarate. L-Glutamate + NADP+ + H2O <=> 2-Oxoglutarate + Ammonia + NADPH + H+ (R00248, EC 1.4.1.13, 1.4.1.3, 1.4.1.4). Catalysed by glutamate dehydrogenase (NAD(P)+): unnamed protein product; glutamate dehydrogenase (NADP+): gdhA (BN49_2344); glutamate synthase (NADPH) large chain: gltB (BN49_0496); glutamate synthase (NADPH) small chain: gltD (BN49_0495).
L-Glutamine + 2-Oxoglutarate => L-Glutamate. 2 L-Glutamate + NADP+ <=> L-Glutamine + 2-Oxoglutarate + NADPH + H+ (R00114, EC 1.4.1.13). Catalysed by glutamate synthase (NADPH) large chain: gltB; glutamate synthase (NADPH) small chain: gltD.
L-Glutamate => L-Glutamine. ATP + L-Glutamate + Ammonia <=> ADP + Orthophosphate + L-Glutamine (R00253, EC 6.3.1.2). Catalysed by glutamine synthetase: glnA (BN49_4684).
L-Glutamine => Ammonia + L-Glutamate. L-Glutamine + H2O <=> L-Glutamate + Ammonia (R00256, EC 3.5.1.2, 6.3.5.5). Catalysed by glutaminase: glsA (BN49_2740); carbamoyl-phosphate synthase large subunit: carB (BN49_4299); carbamoyl-phosphate synthase small subunit: carA (BN49_4300).
L-Glutamine => Carbamoyl phosphate. 2 ATP + L-Glutamine + HCO3- + H2O <=> 2 ADP + Orthophosphate + L-Glutamate + Carbamoyl phosphate (R00575, EC 6.3.5.5). Catalysed by carbamoyl-phosphate synthase large subunit: carB; carbamoyl-phosphate synthase small subunit: carA.
2-Oxoglutaramate => 2-Oxoglutarate. 2-Oxoglutaramate + H2O <=> 2-Oxoglutarate + Ammonia (R00269, EC 3.5.1.3). Catalysed by omega-amidase: yafV (BN49_1202).
L-Glutamine => D-Glucosamine 6-phosphate. L-Glutamine + D-Fructose 6-phosphate <=> L-Glutamate + D-Glucosamine 6-phosphate (R00768, EC 2.6.1.16). Catalysed by glutamine---fructose-6-phosphate transaminase (isomerizing): glmS (BN49_5073).
L-Glutamine => 5-Phosphoribosylamine. 5-Phosphoribosylamine + Diphosphate + L-Glutamate <=> L-Glutamine + 5-Phospho-alpha-D-ribose 1-diphosphate + H2O (R01072, EC 2.4.2.14). Catalysed by amidophosphoribosyltransferase: purF (BN49_3919).
(S)-1-Pyrroline-5-carboxylate <=> L-Glutamate. (S)-1-Pyrroline-5-carboxylate + NAD+ + 2 H2O <=> L-Glutamate + NADH + H+ (R00707, EC 1.2.1.88). Catalysed by RHH-type transcriptional regulator, proline utilization regulon repressor / proline dehydrogenase / delta 1-pyrroline-5-carboxylate dehydrogenase: putA (BN49_2130).
(S)-1-Pyrroline-5-carboxylate <=> L-Glutamate. (S)-1-Pyrroline-5-carboxylate + NADP+ + 2 H2O <=> L-Glutamate + NADPH + H+ (R00708, EC 1.2.1.88). Catalysed by RHH-type transcriptional regulator, proline utilization regulon repressor / proline dehydrogenase / delta 1-pyrroline-5-carboxylate dehydrogenase: putA.
L-Alanine <=> Pyruvate. L-Alanine + 2-Oxoglutarate <=> Pyruvate + L-Glutamate (R00258, EC 2.6.1.2). Catalysed by alanine-synthesizing transaminase: unnamed protein product (BN49_3898).
2-Oxosuccinamate => Oxaloacetate. 2-Oxosuccinamate + H2O <=> Oxaloacetate + Ammonia (R00348, EC 3.5.1.3). Catalysed by omega-amidase: yafV.
L-Aspartate <=> Oxaloacetate. L-Aspartate + 2-Oxoglutarate <=> Oxaloacetate + L-Glutamate (R00355, EC 2.6.1.1). Catalysed by aspartate aminotransferase: unnamed protein product (BN49_1243); aspartate aminotransferase: aspC (BN49_2054).
L-Aspartate => Oxaloacetate. L-Aspartate + H2O + Oxygen <=> Oxaloacetate + Ammonia + Hydrogen peroxide (R00357, EC 1.4.3.16). Catalysed by L-aspartate oxidase: nadB (BN49_4108).
L-Aspartate => L-Asparagine. ATP + L-Aspartate + Ammonia <=> AMP + Diphosphate + L-Asparagine (R00483, EC 6.3.1.1). Catalysed by aspartate--ammonia ligase: asnA (BN49_5058).
L-Asparagine => L-Aspartate. L-Asparagine + H2O <=> L-Aspartate + Ammonia (R00485, EC 3.5.1.1). Catalysed by L-asparaginase: ansB (BN49_2300), ansA (BN49_2335); L-asparaginase / beta-aspartyl-peptidase: iaaA (BN49_1912).
L-Aspartate => Fumarate. L-Aspartate <=> Fumarate + Ammonia (R00490, EC 4.3.1.1). Catalysed by aspartate ammonia-lyase: aspA (BN49_4903).
L-Aspartate <=> L-Asparagine. ATP + L-Aspartate + L-Glutamine + H2O <=> AMP + Diphosphate + L-Asparagine + L-Glutamate (R00578, EC 6.3.5.4). Catalysed by asparagine synthase (glutamine-hydrolysing): asnB (BN49_1749).
L-Aspartate => N6-(1,2-Dicarboxyethyl)-AMP. GTP + IMP + L-Aspartate <=> GDP + Orthophosphate + N6-(1,2-Dicarboxyethyl)-AMP (R01135, EC 6.3.4.4). Catalysed by adenylosuccinate synthase: purA (BN49_4856).
N6-(1,2-Dicarboxyethyl)-AMP => Fumarate. N6-(1,2-Dicarboxyethyl)-AMP <=> Fumarate + AMP (R01083, EC 4.3.2.2). Catalysed by adenylosuccinate lyase: purB (BN49_2228).
L-Aspartate => N-Carbamoyl-L-aspartate. Carbamoyl phosphate + L-Aspartate <=> Orthophosphate + N-Carbamoyl-L-aspartate (R01397, EC 2.1.3.2). Catalysed by aspartate carbamoyltransferase catalytic subunit: pyrB (BN49_4780); aspartate carbamoyltransferase regulatory subunit: pyrI (BN49_4781).
L-Aspartate => N-(L-Arginino)succinate. ATP + L-Citrulline + L-Aspartate <=> AMP + Diphosphate + N-(L-Arginino)succinate (R01954, EC 6.3.4.5). Catalysed by argininosuccinate synthase: argG (BN49_0538).
N-(L-Arginino)succinate => Fumarate. N-(L-Arginino)succinate <=> Fumarate + L-Arginine (R01086, EC 4.3.2.1). Catalysed by argininosuccinate lyase: arlY (BN49_4607).

Compounds on the reference map, across all species:
Ammonia; Pyruvate; L-Glutamate; 2-Oxoglutarate; Oxaloacetate; L-Alanine; Succinate; L-Aspartate; L-Glutamine; Fumarate; L-Asparagine; Citrate; Carbamoyl phosphate; Succinate semialdehyde; 4-Aminobutanoate; D-Glucosamine 6-phosphate; D-Aspartate; N-Carbamoyl-L-aspartate; 2-Oxoglutaramate; N-Acetyl-L-aspartate; 2-Oxosuccinamate; 5-Phosphoribosylamine; N-(L-Arginino)succinate; N6-(1,2-Dicarboxyethyl)-AMP; (S)-1-Pyrroline-5-carboxylate; N-Acetylaspartylglutamate; beta-Citryl-L-glutamate; N-Acetylaspartylglutamylglutamate

Name of this pathway: Alanine, aspartate and glutamate metabolism - Klebsiella pneumoniae Kp52.145
KEGG pathway kpnk00250
Class: Metabolism > Amino acid metabolism

Related pathways:
Glycolysis / Gluconeogenesis; Citrate cycle (TCA cycle); Arginine biosynthesis; Purine metabolism; Pyrimidine metabolism; Glycine, serine and threonine metabolism; Monobactam biosynthesis; Lysine biosynthesis; Arginine and proline metabolism; Histidine metabolism; beta-Alanine metabolism; Cyanoamino acid metabolism; D-Amino acid metabolism; Glutathione metabolism; Amino sugar and nucleotide sugar metabolism; Pyruvate metabolism; Glyoxylate and dicarboxylate metabolism; Butanoate metabolism; C5-Branched dibasic acid metabolism; Nicotinate and nicotinamide metabolism; Pantothenate and CoA biosynthesis; Porphyrin metabolism; Nitrogen metabolism
